ROS detoxification in Enterococcus faecium E1626
Subsystem of AGORA2 Enterococcus faecium E1626, a genome-scale metabolic model of Enterococcus faecium E1626, version 2.01. It holds 3 reactions and 3 genes.

1. Superoxide Dismutase, EC 1.15.1.1
   2 H+ + 2 superoxide → Hydrogen peroxide + O2  (cytosol)
   Genes: OIQ_RS11440
   KEGG R00275; MetaNetX MNXR104498

2. hydrogen peroxide reductase (thioredoxin), EC 1.11.1.7
   Hydrogen peroxide + Reduced thioredoxin → 2 H2O + Oxidized thioredoxin  (cytosol)
   Genes: OIQ_RS12535
   MetaNetX MNXR84323

3. Hydrogen-Peroxide:Hydrogen-Peroxide Oxidoreductase Ec:1.11.1.6
   2 Hydrogen peroxide → 2 H2O + O2  (cytosol)
   Genes: OIQ_RS13560
   MetaNetX MNXR1045